Fatty acid elongation in an organism or community that the file does not name
Subsystem of Scerevisiae_iND750 (cnapy-org/metabolic-pathway-maps), a genome-scale metabolic model of an organism or community that the file does not name. It holds 6 reactions.
The model file names no subsystems; reactions are grouped by the subsystem or pathway that their identifiers have in BiGG, VMH, KEGG or MetaCyc, so a group may be only a fragment of its pathway.

1. fatty acyl-CoA synthase (n-C8:0CoA), lumped reaction (FAS80COA_L), EC 2.3.1.86
   Acetyl-CoA + 9 H+ + 3 Malonyl-CoA + 6 NADPH => 3 CO2 + 3 CoA + 3 H2O + 6 NADP+ + Octanoyl-CoA (n-C8:0CoA)  (cytosol)

2. fatty acyl-CoA synthase (n-C10:0CoA) (FAS100COA), EC 2.3.1.86
   3 H+ + Malonyl-CoA + 2 NADPH + Octanoyl-CoA (n-C8:0CoA) => CO2 + CoA + Decanoyl-CoA (n-C10:0CoA) + H2O + 2 NADP+  (cytosol)

3. fatty-acyl-CoA synthase (n-C12:0CoA) (FAS120COA), EC 2.3.1.86
   Decanoyl-CoA (n-C10:0CoA) + 3 H+ + Malonyl-CoA + 2 NADPH => CO2 + CoA + Dodecanoyl-CoA (n-C12:0CoA) + H2O + 2 NADP+  (cytosol)

4. fatty-acyl-CoA synthase (n-C14:0CoA) (FAS140COA), EC 2.3.1.86
   Dodecanoyl-CoA (n-C12:0CoA) + 3 H+ + Malonyl-CoA + 2 NADPH => CO2 + CoA + H2O + 2 NADP+ + Tetradecanoyl-CoA (n-C14:0CoA)  (cytosol)

5. fatty-acyl-CoA synthase (n-C16:0CoA) (FAS160COA), EC 2.3.1.86
   3 H+ + Malonyl-CoA + 2 NADPH + Tetradecanoyl-CoA (n-C14:0CoA) => CO2 + CoA + H2O + 2 NADP+ + Palmitoyl-CoA (n-C16:0CoA)  (cytosol)

6. fatty-acyl-CoA synthase (n-C18:0CoA) (FAS180COA), EC 2.3.1.86
   3 H+ + Malonyl-CoA + 2 NADPH + Palmitoyl-CoA (n-C16:0CoA) => CO2 + CoA + H2O + 2 NADP+ + Stearoyl-CoA (n-C18:0CoA)  (cytosol)